Pentose phosphate pathway in Candidatus Methanomassiliicoccus intestinalis (metagenomic species pangenome msp_0896)
Subsystem of Gut microbiome atlas model msp_0896, a genome-scale metabolic model of Candidatus Methanomassiliicoccus intestinalis (metagenomic species pangenome msp_0896). It holds 14 reactions.
The model file names no subsystems; reactions are grouped by the subsystem or pathway that their identifiers have in BiGG, VMH, KEGG or MetaCyc, so a group may be only a fragment of its pathway.

1. ATP:D-ribose 5-phosphotransferase (rxn00772), EC 2.7.1.15
   ATP + D-Ribose => ADP + ribose-5-phosphate  (cytosol)

2. ATP:D-ribose-5-phosphate pyrophosphotransferase (rxn00770), EC 2.7.6.1
   ATP + ribose-5-phosphate => AMP + PRPP  (cytosol)

3. D-Ribose-5-phosphate ketol-isomerase (rxn00777), EC 5.3.1.6
   ribose-5-phosphate <=> D-Ribulose5-phosphate  (cytosol)

4. D-Ribulose-5-phosphate 3-epimerase (rxn01116), EC 5.1.3.1
   D-Ribulose5-phosphate <=> D-Xylulose5-phosphate  (cytosol)

5. D-arabino-3-Hexulose 6-phosphate formaldehyde-lyase (rxn03643), EC 4.1.2.-
   Formaldehyde + D-Ribulose5-phosphate => D-arabino-6-Phospho-hex-3-ulose  (cytosol)

6. D-Ribose 1,5-phosphomutase (rxn00778), EC 5.4.2.2, 5.4.2.7
   Ribose 1-phosphate <=> ribose-5-phosphate  (cytosol)

7. beta-D-Glucose:NAD+ 1-oxoreductase (rxn01108), EC 1.1.1.47
   NAD + beta-D-Glucose <=> NADH + H+ + Gluconolactone  (cytosol)

8. beta-D-Glucose:NADP+ 1-oxoreductase (rxn01109), EC 1.1.1.47
   NADP + beta-D-Glucose <=> NADPH + H+ + Gluconolactone  (cytosol)

9. ATP:2-dehydro-3-deoxy-D-gluconate 6-phosphotransferase (rxn01123), EC 2.7.1.45
   ATP + 2-keto-3-deoxygluconate => ADP + 2-Keto-3-deoxy-6-phosphogluconate  (cytosol)

10. Sedoheptulose-7-phosphate:D-glyceraldehyde-3-phosphate (rxn01200), EC 2.2.1.1
   Glyceraldehyde3-phosphate + Sedoheptulose7-phosphate => ribose-5-phosphate + D-Xylulose5-phosphate  (cytosol)

11. Sedoheptulose-7-phosphate:D-glyceraldehyde-3-phosphate (rxn01333), EC 2.2.1.2
   Glyceraldehyde3-phosphate + Sedoheptulose7-phosphate <=> D-fructose-6-phosphate + D-Erythrose4-phosphate  (cytosol)

12. 2-Deoxy-D-ribose 1-phosphate 1,5-phosphomutase (rxn01986), EC 5.4.2.7
   deoxyribose-1-phosphate <=> deoxyribose-5-phosphate  (cytosol)

13. Deoxyribokinase (rxn01987), EC 2.7.1.15
   ADP + deoxyribose-5-phosphate <=> ATP + Thyminose  (cytosol)

14. glycerate kinase (rxn08647), EC 2.7.1.31
   ATP + Glycerate => ADP + 2-Phospho-D-glycerate  (cytosol)